Propanoate metabolism in Bilophila wadsworthia 3_1_6
Subsystem of 563192.3 (emmamglass/ProbioticsAndWomensHealth), a genome-scale metabolic model of Bilophila wadsworthia 3_1_6. It holds 8 reactions and 16 genes.
The model file names no subsystems; reactions are grouped by the subsystem or pathway that their identifiers have in BiGG, VMH, KEGG or MetaCyc, so a group may be only a fragment of its pathway.
The model names genes by KEGG entries, such as cbn:CbC4_2142. These are probably homologs, not this organism's own genes.

1. 2-Oxobutanoate formate lyase, EC 2.3.1.-, 2.3.1.54
   2-Oxobutyrate + CoA ⇌ Propionyl-CoA + Formate  (cytosol)
   Genes: cbn:CbC4_2142 or dvl:Dvul_0979 or dsa:Desal_3528 or dvu:DVU2824

2. PTAALT-RXN, EC 2.3.1.-, 2.3.1.222, 2.3.1.8
   Phosphate + Propionyl-CoA ⇌ Propionyl phosphate + CoA  (cytosol)
   Genes: rtg:NCTC13098_06494 or dvm:DvMF_1864

3. ATP:propanoate phosphotransferase, EC 2.7.2.1, 2.7.2.15
   Propionate + ATP ⇌ ADP + Propionyl phosphate  (cytosol)
   Genes: achr:C2U31_11105 or dds:Ddes_0296

4. Propanoate:CoA ligase (ADP-forming), EC 6.2.1.13
   Propionate + ATP + CoA ⇌ ADP + Phosphate + Propionyl-CoA  (cytosol)
   Genes: dbr:Deba_1674 or mez:Mtc_1391 or kcr:Kcr_0115 or rci:RCIX1774

5. 2-oxobutanoate:ferredoxin 2-oxidoreductase (CoA-propanoylating), EC 1.2.7.1, 1.2.7.2
   CoA + 2-Oxobutyrate + 2 Oxidizedferredoxin ⇌ CO2 + H+ + Propionyl-CoA + 2 Reducedferredoxin  (cytosol)
   Genes: clg:Calag_0569

6. Glycerone-Phosphate Phosphate-Lyase (Methylglyoxal-Forming), EC 4.2.3.3
   Glycerone-phosphate → Phosphate + 2-Oxopropanal  (cytosol)
   Genes: ttz:FHG85_08765

7. Propane-1,3-diol:NAD+ 1-oxidoreductase, EC 1.1.1.1, 1.1.1.202
   Propanal + NADH + H+ ⇌ Optal + NAD  (cytosol)
   Genes: tfr:BR63_01910

8. Lactoyl-CoA hydro-lyase, EC 4.2.1.54
   Lactoyl-CoA ⇌ H2O + Acrylyl-CoA  (cytosol)
   Genes: meg:DKB62_04100